Pathway: Quorum sensing - Mycobacterium tuberculosis EAI5/NITR206
KEGG pathway mtue02024
Organism: Mycobacterium tuberculosis EAI5/NITR206 (Prokaryotes > Bacteria > Actinomycetota > Mycobacterium)
Derived from the reference map by orthology, which does not show that the pathway is active here.
Class: Cellular Processes > Cellular community - prokaryotes

Quorum sensing (QS) is a regulatory system that allows bacteria to share information about cell density and adjust gene expression accordingly. All QS bacteria produce and release chemical signal molecules called autoinducers (AIs) that increase in concentration as a function of cell density. The most commonly studied AIs belong to one of the following three categories: acylated homoserine lactones, also referred to as AI-1, used by Gram-negative bacteria; peptide signals, used by Gram-positive bacteria; and AI-2, used by both Gram-negative and Gram-positive bacteria. QS can be divided into at least 4 steps: production of AIs by the bacterial cell; release of AIs, either actively or passively, into the surrounding environment; recognition of AIs by specific receptors; and leading to changes in gene regulation once they exceed a threshold concentration. The processes controlled by QS include virulence, competence, conjugation, antibiotic production, motility, sporulation, and biofilm formation.

Genes
J114_08605: anthranilate synthase component I [K01657; EC 4.1.3.27]
J114_11665: phospho-2-dehydro-3-deoxyheptonate aldolase [K01626; EC 2.5.1.54]
J114_05525: transcriptional regulator [K07667]
J114_18395: glutamate decarboxylase [K01580; EC 4.1.1.15]
J114_11715: Putative long-chain-fatty-acid-CoA ligase FadD15 (fatty-acid-CoA synthetase) (fatty-acid-CoA synthase) [K01897; EC 6.2.1.3]
J114_19635: CRP/FNR family transcriptional regulator [K10914]
J114_07560: bifunctionaldiaminohydroxyphosphoribosylaminopyr imidinedeaminase/5-amino-6-(5-phosphoribosylamino) uracilreductase [K11752; EC 3.5.4.26, 1.1.1.193]
J114_19585: periplasmic dipeptide-binding lipoprotein dppA [K15580]
J114_19580: peptide ABC transporter transmembrane protein [K15581]
J114_19575: peptide ABC transporter transmembrane protein [K15582]
J114_13830: peptide/nickel transporter substrate-binding protein [K02035]
secE (J114_03415): preprotein translocase subunit SecE [K03073]
J114_07720: preprotein translocase subunit secG [K03075]
secY (J114_03900): preprotein translocase subunit SecY [K03076]
yajC (J114_13845): preprotein translocase subunit YajC [K03210]
J114_17375: preprotein translocase subunit SecA [K03070; EC 7.4.2.8]
J114_09720: preprotein translocase subunit SecA [K03070; EC 7.4.2.8]
J114_15595: signal recognition particle-docking protein FtsY [K03110]
J114_15570: signal recognition particle protein [K03106; EC 3.6.5.4]
J114_12595: Putative membrane-associated phospholipase C 2 PlcB [K01114; EC 3.1.4.3]
J114_12600: membrane-associated phospholipase C [K01114; EC 3.1.4.3]
J114_12590: phospholipase C 3 plcC [K01114; EC 3.1.4.3]
